One subsystem of BiGGr 562_50948, a genome-scale metabolic model of Escherichia coli (genome 562.50948): 7 reactions and 8 genes.
The model file names no subsystems; reactions are grouped by the subsystem or pathway that their identifiers have in BiGG, VMH, KEGG or MetaCyc, so a group may be only a fragment of its pathway.

- (Z)-1,2-ethenediol + H2O + NAD(1-) -> glycolate + 2 hydron + NADH(2-) in the cytosol. Glycolaldehyde dehydrogenase (EC 1.2.1.21), encoded by LGEPGJDI_02445.
- H2O + (6R)-5,10-methenyltetrahydrofolate <-> (6R)-10-formyltetrahydrofolate(2-) + hydron in the cytosol. methenyltetrahydrofolate cyclohydrolase (EC 1.5.1.15, 3.5.4.9), encoded by LGEPGJDI_03337.
- (6R)-10-formyltetrahydrofolate(2-) + H2O -> formate + hydron + (6S)-5,6,7,8-tetrahydrofolate(2-) in the cytosol. formyltetrahydrofolate deformylase (EC 3.5.1.10), encoded by LGEPGJDI_02608.
- ATP(4-) + formate + (6S)-5,6,7,8-tetrahydrofolate(2-) -> (6R)-10-formyltetrahydrofolate(2-) + ADP(3-) + phosphate in the cytosol. formate-tetrahydrofolate ligase (EC 6.3.4.3), no gene assigned.
- glycine + NAD(1-) + (6S)-5,6,7,8-tetrahydrofolate(2-) -> CO2 + (6R)-5,10-methylenetetrahydrofolate(2-) + NADH(2-) + ammonium in the cytosol. Glycine Cleavage System (EC 1.4.4.2, 1.8.1.4, 2.1.2.10), encoded by LGEPGJDI_00898 and LGEPGJDI_00899 and LGEPGJDI_03751 and LGEPGJDI_00897.
- (6R)-5,10-methylenetetrahydrofolate(2-) + NADP(3-) <-> (6R)-5,10-methenyltetrahydrofolate + NADPH(4-) in the cytosol. methylenetetrahydrofolate dehydrogenase (NADP) (EC 1.5.1.5), encoded by LGEPGJDI_03337.
- H2O + (6R)-5,10-methenyltetrahydrofolate -> (6S)-5-formyltetrahydrofolate(2-) + hydron in the cytosol. Aminomethyltransferase (EC 2.1.2.10), encoded by LGEPGJDI_01241.

Subsystem: Folate Metabolism